# De Novo Triacylglycerol Biosynthesis TG(22:0/a-17:0/i-13:0) (SMP0106243, PW107284)

Organism: Rattus norvegicus
Category: Metabolic

## Summary
A triglyceride (TG, triacylglycerol, TAG, or triacylglyceride) is an ester derived from glycerol and three fatty acids. Triglycerides are the main constituents of body fat in humans and other animals, as well as vegetable fat. They are also present in the blood to enable the bidirectional transference of adipose fat and blood glucose from the liver, and are a major component of human skin oils (Wikipedia). De novo biosynthesis of triglycerides is also known as the phosphatidic acid pathway, and it is mainly associated with the liver and adipose tissue. All membrane-localized enzymes are coloured dark green in the image. First, dihydroxyacetone phosphate (or glycerone phosphate) from glycolysis is used by the cytosolic enzyme glycerol-3-phosphate dehydrogenase [NAD(+)] to synthesize sn-glycerol 3-phosphate. Second, the mitochondrial outer membrane enzyme glycerol-3-phosphate acyltransferase esterifies an acyl-group to the sn-1 position of sn-glycerol 3-phosphate to form 1-acyl-sn-glycerol 3-phosphate (lysophosphatidic acid or LPA). The next three steps are localized to the endoplasmic reticulum membrane. The enzyme 1-acyl-sn-glycerol-3-phosphate acyltransferase converts LPA into phosphatidic acid (1,2-diacyl-sn-glycerol 3-phosphate) by esterifying an acyl-group to the sn-2 position of the glycerol backbone. Next, magnesium-dependent phosphatidate phosphatase catalyzes the conversion of phosphatidic acid into diacylglycerol. Last, the enzyme diacylglycerol O-acyltransferase synthesizes triacylglycerol from diacylglycerol and a fatty acyl-CoA.

## Reactions
1. NADH + Dihydroxyacetone phosphate + Hydrogen Ion => NAD + Glycerol 3-phosphate; catalysed by Glycerol-3-phosphate dehydrogenase [NAD(+)], cytoplasmic (Gpd1l)
2. Docosanoyl-CoA + Glycerol 3-phosphate => Coenzyme A + LPA(22:0/0:0); catalysed by Glycerol-3-phosphate acyltransferase 2, mitochondrial (Gpat2)
3. Transport: LPA(22:0/0:0) [Mitochondrial Outer Membrane] => LPA(22:0/0:0) [Endoplasmic Reticulum Membrane]
4. Anteisoheptadecanoyl-CoA + LPA(22:0/0:0) => Coenzyme A + PA(22:0/a-17:0); catalysed by 1-acylglycerol-3-phosphate O-acyltransferase 1
5. Water + PA(22:0/a-17:0) => DG(22:0/a-17:0/0:0) + Phosphate; catalysed by Lipin 2
6. Isotridecanoyl-CoA + DG(22:0/a-17:0/0:0) => Coenzyme A + TG(22:0/a-17:0/i-13:0); catalysed by Diacylglycerol O-acyltransferase (Dgat1)

## Linked pathways
Glycolysis via Dihydroxyacetone phosphate

## Proteins
Glycerol-3-phosphate dehydrogenase [NAD(+)] (Gpd1l, D3ZAP9); Glycerol-3-phosphate acyltransferase 2, mitochondrial (Gpat2, D3ZI76); 1-acylglycerol-3-phosphate O-acyltransferase 1; Lipin 2; Diacylglycerol O-acyltransferase 1 (Dgat1, Q9ERM3)

## Metabolites
Anteisoheptadecanoyl-CoA; Coenzyme A; DG(22:0/a-17:0/0:0); Dihydroxyacetone phosphate; Docosanoyl-CoA; Glycerol 3-phosphate; Hydrogen Ion; Isotridecanoyl-CoA; LPA(22:0/0:0); NAD; NADH; PA(22:0/a-17:0); Phosphate; TG(22:0/a-17:0/i-13:0); Water